Phenylpropionate Degradation in an organism or community that the file does not name
Subsystem of Opt83333_1.gapfilled (migp11/consistency-analysis), a genome-scale metabolic model of an organism or community that the file does not name. It holds 5 reactions and 4 genes.

- Phenylpropanoate [extracellular] + H+ [extracellular] → H+ [cytosol] + Phenylpropanoate [cytosol]. 3-phenylpropionate transport via proton symport, reversible, encoded by peg.2506.
- O2 + NADH + Phenylpropanoate + H+ → cis-3-(3-carboxyethyl)-3,5-cyclohexadiene-1,2-diol + NAD in the cytosol. 3-phenylpropanoate,NADH:oxygen oxidoreductase (2,3-hydroxylating) (EC 1.14.12.19), encoded by peg.2508 and peg.2509.
- cis-3-(3-carboxyethyl)-3,5-cyclohexadiene-1,2-diol + NAD → 2,3-Dihydroxyphenylpropanoate + NADH + H+ in the cytosol. 2,3-dihydroxyphenylpropionate dehydrogenase (EC 1.3.1.87), encoded by peg.2511.
- (E)-Cinnamate + O2 + NADH + H+ → cis-3-(3-Carboxyethenyl)-3,5-cyclohexadiene-1,2-diol + NAD in the cytosol. trans-Cinnamate,NADH:oxygen oxidoreductase (2,3-hydroxylating) (EC 1.14.12.19), encoded by peg.2508 and peg.2509.
- cis-3-(3-Carboxyethenyl)-3,5-cyclohexadiene-1,2-diol + NAD → 2,3-dihydroxicinnamic acid + H+ + NADH in the cytosol. 2,3-dihydroxycinnamate dehydrogenase (EC 1.3.1.87), encoded by peg.2511.

Genes: peg.2506, peg.2508, peg.2509, peg.2511